N-glycan metabolism in Homo sapiens
Subsystem of model_modified (SysBioChalmers/EnzymeConstrained_humanModels), a genome-scale metabolic model of Homo sapiens. It holds 100 reactions and 63 genes.

- PPi + trans,trans,cis-geranyl-geranyl-pp <-> dimethylallyl-PP + farnesyl-PP in the cytosol. (2E, 6E)-Farnesyl Diphosphate Synthase (EC 2.5.1.10), encoded by GGPS1 or FDPS. PMID 9741684, 9054372.
- isopentenyl-pPP + 17.6 trans,trans,cis-geranyl-geranyl-pp -> 0.1 dehydrodolichol-diphosphate + 17.6 PPi in the cytosol. HMR_7254 (EC 2.5.1.87), encoded by DHDDS.
- dehydrodolichol-diphosphate -> dolichyl-diphosphate in the cytosol. HMR 7255, no gene assigned.
- dolichyl-diphosphate + H2O -> dolichyl-phosphate + Pi in the cytosol. Dolichyl-Diphosphate Phosphohydrolase (EC 3.6.1.43), encoded by DOLPP1.
- dolichyl-phosphate + UDP-N-acetylglucosamine -> N-acetyl-D-glucosaminyldiphosphodolichol + UMP in the cytosol. HMR_7264 (EC 2.7.8.15), encoded by DPAGT1.
- N-acetyl-D-glucosaminyldiphosphodolichol + UDP-N-acetylglucosamine -> N,N-chitobiosyldiphosphodolichol + UDP in the cytosol. HMR_7265 (EC 2.4.1.141), encoded by ALG13 or ALG14.
- GDP-mannose + N,N-chitobiosyldiphosphodolichol -> beta-D-mannosyldiacetylchitobiosyldiphosphodolichol + GDP in the cytosol. HMR_7266 (EC 2.4.1.142), encoded by ALG1.
- beta-D-mannosyldiacetylchitobiosyldiphosphodolichol + GDP-mannose -> alpha-D-mannosyl-beta-D-mannosyl-diacetylchitobiosyldiphosphodolichol + GDP in the cytosol. HMR_7267 (EC 2.4.1.132), encoded by ALG2.
- alpha-D-mannosyl-beta-D-mannosyl-diacetylchitobiosyldiphosphodolichol + GDP-mannose -> G00005 + GDP in the cytosol. HMR_7268 (EC 2.4.1.257), encoded by ALG2.
- G00005 + GDP-mannose -> G10526 + GDP in the cytosol. HMR_7269 (EC 2.4.1.131), encoded by ALG11.
- G10526 + GDP-mannose -> G00006 + GDP in the cytosol. HMR_7270 (EC 2.4.1.131), encoded by ALG11.
- 0.1 beta-D-mannosyldiacetylchitobiosyldiphosphodolichol + GDP-mannose -> 0.1 alpha-D-mannosyl-beta-D-mannosyl-diacetylchitobiosyldiphosphodolichol + GDP + H+ in the cytosol. Glycolipid 1, 3-Alpha-D-Mannosyltransferase (Liver) (EC 2.4.1.132), encoded by ALG2.
- GDP-mannose + 0.1 N,N-chitobiosyldiphosphodolichol -> 0.1 beta-D-mannosyldiacetylchitobiosyldiphosphodolichol + GDP + H+ in the cytosol. GDPmannose:Chitobiosyldiphosphodolichol Beta-D-Mannosyltransferase (Liver) (EC 2.4.1.142), encoded by ALG1.
- dolichyl-phosphate + GDP-mannose -> dolichyl-phosphate-D-mannose + GDP in the cytosol. HMR_7271 (EC 2.4.1.83), encoded by DPM1 and DPM2 and DPM3.
- dolichyl-phosphate + UDP-glucose -> UDP + dolichyl-D-glucosyl-phosphate in the cytosol. UDPglucose:Dolichyl-Phosphate Beta-D-Glucosyltransferase (Liver) (EC 2.4.1.117), encoded by ALG5. PMID 8280060.
- CTP + dolichol -> CDP + dolichyl-phosphate in the cytosol. HMR_7263 (EC 2.7.1.108), encoded by DOLK.
- dolichyl-phosphate-D-mannose + G00006 -> dolichyl-phosphate + G10595 in the endoplasmic reticulum. HMR_7274 (EC 2.4.1.258), encoded by ALG3.
- dolichyl-phosphate + H2O -> dolichol + Pi in the endoplasmic reticulum. HMR_7261 (EC 2.4.1.256), encoded by ALG10.
- dolichyl-phosphate + UDP-glucose -> dolichyl-D-glucosyl-phosphate + UDP in the endoplasmic reticulum. UDPglucose:Dolichyl-Phosphate Beta-D-Glucosyltransferase (EC 2.4.1.117), encoded by ALG5.
- dolichyl-D-glucosyl-phosphate + G00007 -> dolichyl-phosphate + G10598 in the endoplasmic reticulum. HMR_7279 (EC 2.4.1.267), encoded by ALG6.
- dolichyl-D-glucosyl-phosphate + G10598 -> dolichyl-phosphate + G10599 + 10 H+ in the endoplasmic reticulum. HMR_7280 (EC 2.4.1.265), encoded by ALG8.
- dolichyl-D-glucosyl-phosphate + G10599 -> (Glc)3 (GlcNAc)2 (Man)9 (PP-Dol)1 + dolichyl-phosphate + 10 H+ in the endoplasmic reticulum. HMR_7281 (EC 2.4.1.256), encoded by ALG10 or ALG10B.
- (Glc)3 (GlcNAc)2 (Man)9 (PP-Dol)1 + [protein]-L-asparagine -> (alpha-D-Glucosyl)3-(alpha-D-mannosyl)8-beta-D-mannosyl-diacetylchitobiosyl-L-asparagine (protein) + dolichyl-diphosphate in the endoplasmic reticulum. HMR_7285 (EC 2.4.99.18), encoded by (RPN2 and DAD1 and STT3A and RPN1 and DDOST) or (TUSC3 and RPN2 and DAD1 and STT3B and RPN1 and DDOST).
- (alpha-D-Glucosyl)3-(alpha-D-mannosyl)8-beta-D-mannosyl-diacetylchitobiosyl-L-asparagine (protein) + H2O -> (alpha-D-Glucosyl)2-(alpha-D-mannosyl)8-beta-D-mannosyl-diacetylchitobiosyl-L-asparagine (protein) + glucose in the endoplasmic reticulum. HMR_7286 (EC 3.2.1.106), encoded by MOGS.
- (alpha-D-Glucosyl)2-(alpha-D-mannosyl)8-beta-D-mannosyl-diacetylchitobiosyl-L-asparagine (protein) + H2O -> (alpha-D-Glucosyl)-(alpha-D-mannosyl)8-beta-D-mannosyl-diacetylchitobiosyl-L-asparagine (protein) + glucose in the endoplasmic reticulum. HMR_7287 (EC 3.2.1.84), encoded by GANAB.
- (alpha-D-Glucosyl)-(alpha-D-mannosyl)8-beta-D-mannosyl-diacetylchitobiosyl-L-asparagine (protein) + H2O -> glucosyl-(alpha-D-mannosyl)7-beta-D-mannosyl-diacetylchitobiosyl-L-asparagine, isoform C (protein) + mannose in the endoplasmic reticulum. HMR_7288, no gene assigned.
- glucosyl-(alpha-D-mannosyl)7-beta-D-mannosyl-diacetylchitobiosyl-L-asparagine, isoform C (protein) + H2O -> glucosyl-(alpha-D-mannosyl)6-beta-D-mannosyl-diacetylchitobiosyl-L-asparagine (protein) + mannose in the endoplasmic reticulum. HMR_7291 (EC 3.2.1.113), encoded by MAN1C1 or MAN1B1 or MAN1A2.
- (alpha-D-Glucosyl)-(alpha-D-mannosyl)8-beta-D-mannosyl-diacetylchitobiosyl-L-asparagine (protein) + H2O -> glucosyl-(alpha-D-mannosyl)7-beta-D-mannosyl-diacetylchitobiosyl-L-asparagine, isoform B (protein) + mannose in the endoplasmic reticulum. HMR_7289 (EC 3.2.1.113), encoded by MAN1C1 or MAN1B1 or MAN1A2.
- (alpha-D-Glucosyl)-(alpha-D-mannosyl)8-beta-D-mannosyl-diacetylchitobiosyl-L-asparagine (protein) + H2O -> (alpha-D-mannosyl)8-beta-D-mannosyl-diacetylchitobiosyl-L-asparagine (protein) + glucose in the endoplasmic reticulum. HMR_7290, no gene assigned.
- (alpha-D-mannosyl)8-beta-D-mannosyl-diacetylchitobiosyl-L-asparagine (protein) + H2O -> (alpha-D-mannosyl)7-beta-D-mannosyl-diacetylchitobiosyl-L-asparagine, isoform B (protein) + mannose in the endoplasmic reticulum. HMR_7293 (EC 3.2.1.113), encoded by MAN1C1 or MAN1B1 or MAN1A2.
- dolichyl-diphosphate + H2O -> dolichyl-phosphate + Pi in the endoplasmic reticulum. HMR_8691, encoded by DOLPP1.
- 0.1 dolichyl-D-glucosyl-phosphate + 0.1 G10599 -> 0.1 (Glc)3 (GlcNAc)2 (Man)9 (PP-Dol)1 + 0.1 dolichyl-phosphate + H+ in the endoplasmic reticulum. Dolichyl-Phosphate-Glucose-Glycolipid Alpha-Glucosyltransferase (Liver), encoded by ALG8.
- 0.1 dolichyl-D-glucosyl-phosphate + 0.1 G10598 -> 0.1 dolichyl-phosphate + 0.1 G10599 + H+ in the endoplasmic reticulum. Dolichyl-Phosphate-Glucose-Glycolipid Alpha-Glucosyltransferase (Liver) (EC 2.7.1.108), encoded by ALG6.
- dolichyl-phosphate-D-mannose + G10595 -> dolichyl-phosphate + G10596 in the endoplasmic reticulum. HMR_7275 (EC 2.4.1.259), encoded by ALG9.
- dolichyl-phosphate-D-mannose + G10596 -> dolichyl-phosphate + G10597 in the endoplasmic reticulum. HMR_7276 (EC 2.4.1.260), encoded by ALG12.
- dolichyl-phosphate-D-mannose + G10597 -> dolichyl-phosphate + G00007 in the endoplasmic reticulum. HMR_7277 (EC 2.4.1.261), encoded by ALG9.
- (alpha-D-mannosyl)8-beta-D-mannosyl-diacetylchitobiosyl-L-asparagine (protein) + H2O -> (alpha-D-mannosyl)7-beta-D-mannosyl-diacetylchitobiosyl-L-asparagine, isoform A (protein) + mannose in the Golgi apparatus. HMR_7308 (EC 3.2.1.113), encoded by MAN1C1 or MAN1B1 or MAN1A2.
- (alpha-D-mannosyl)7-beta-D-mannosyl-diacetylchitobiosyl-L-asparagine, isoform A (protein) + H2O -> (alpha-D-mannosyl)6-beta-D-mannosyl-diacetylchitobiosyl-L-asparagine (protein) (A) + mannose in the Golgi apparatus. HMR_7310 (EC 3.2.1.113), encoded by MAN1C1 or MAN1B1 or MAN1A2.
- (alpha-D-mannosyl)6-beta-D-mannosyl-diacetylchitobiosyl-L-asparagine (protein) (A) + H2O -> (alpha-D-mannosyl)5-beta-D-mannosyl-diacetylchitobiosyl-L-asparagine (protein) (C) + mannose in the Golgi apparatus. HMR_7315 (EC 3.2.1.113), encoded by MAN1C1 or MAN1B1 or MAN1A2.
- (alpha-D-mannosyl)5-beta-D-mannosyl-diacetylchitobiosyl-L-asparagine (protein) (C) + H2O -> (alpha-D-mannosyl)4-beta-D-mannosyl-diacetylchitobiosyl-L-asparagine (protein) + mannose in the Golgi apparatus. HMR_7320 (EC 3.2.1.113), encoded by MAN1C1 or MAN1B1 or MAN1A2.
- (alpha-D-mannosyl)4-beta-D-mannosyl-diacetylchitobiosyl-L-asparagine (protein) + UDP-N-acetylglucosamine -> H+ + nm4masn + UDP in the Golgi apparatus. HMR_7323 (EC 2.4.1.101), encoded by MGAT1.
- 2 H2O + nm4masn -> 2 mannose + nm2masn in the Golgi apparatus. HMR_7324 (EC 3.2.1.114), encoded by MAN2A1 or MAN2A2.
- nm2masn + UDP-N-acetylglucosamine -> H+ + n2m2masn + UDP in the Golgi apparatus. HMR_7325 (EC 2.4.1.143), encoded by MGAT2.
- n2m2masn + UDP-N-acetylglucosamine -> G00020 + UDP in the Golgi apparatus. HMR_7327 (EC 2.4.1.145), encoded by MGAT4A or MGAT4B.
- G00020 + UDP-N-acetylglucosamine -> G00021 + UDP in the Golgi apparatus. HMR 7328 (EC 2.4.1.155), encoded by MGAT5.
- GDP-L-fucose + n2m2masn -> fn2m2masn + GDP + H+ in the Golgi apparatus. HMR_7332 (EC 2.4.1.68), encoded by FUT8.
- fn2m2masn + 2 UDP-galactose -> 2 H+ + l2fn2m2masn + 2 UDP in the Golgi apparatus. HMR_7333 (EC 2.4.1.38), encoded by B4GALT1 or B4GALT2 or B4GALT5 or B4GALT3.
- 2 CMP-N-acetylneuraminate + l2fn2m2masn -> 2 CMP + 2 H+ + PA6 in the Golgi apparatus. HMR_7334 (EC 2.4.99.1), encoded by ST6GAL1.
- n2m2masn + UDP-N-acetylglucosamine -> H+ + n3m2masn + UDP in the Golgi apparatus. HMR_8693 (EC 2.4.1.145), encoded by MGAT4A or MGAT4B.
- n3m2masn + UDP-N-acetylglucosamine -> H+ + n4m2masn + UDP in the Golgi apparatus. HMR_8694 (EC 2.4.1.155), encoded by MGAT5.
- (alpha-D-mannosyl)7-beta-D-mannosyl-diacetylchitobiosyl-L-asparagine, isoform A (protein) + H2O -> (alpha-D-mannosyl)6-beta-D-mannosyl-diacetylchitobiosyl-L-asparagine (protein) (C) + mannose in the Golgi apparatus. HMR_7313 (EC 3.2.1.113), encoded by MAN1C1 or MAN1B1 or MAN1A2.
- (alpha-D-mannosyl)6-beta-D-mannosyl-diacetylchitobiosyl-L-asparagine (protein) (C) + H2O -> (alpha-D-mannosyl)5-beta-D-mannosyl-diacetylchitobiosyl-L-asparagine (protein) (C) + mannose in the Golgi apparatus. HMR_7319 (EC 3.2.1.113), encoded by MAN1C1 or MAN1B1 or MAN1A2.
- (alpha-D-mannosyl)8-beta-D-mannosyl-diacetylchitobiosyl-L-asparagine (protein) + H2O -> (alpha-D-mannosyl)7-beta-D-mannosyl-diacetylchitobiosyl-L-asparagine, isoform C (protein) + mannose in the Golgi apparatus. HMR_7309 (EC 3.2.1.113), encoded by MAN1C1 or MAN1B1 or MAN1A2.
- (alpha-D-mannosyl)7-beta-D-mannosyl-diacetylchitobiosyl-L-asparagine, isoform C (protein) + H2O -> (alpha-D-mannosyl)6-beta-D-mannosyl-diacetylchitobiosyl-L-asparagine (protein) (C) + mannose in the Golgi apparatus. HMR_7314 (EC 3.2.1.113), encoded by MAN1C1 or MAN1B1 or MAN1A2.
- (alpha-D-mannosyl)7-beta-D-mannosyl-diacetylchitobiosyl-L-asparagine, isoform B (protein) + H2O -> (alpha-D-mannosyl)6-beta-D-mannosyl-diacetylchitobiosyl-L-asparagine (protein) (B1) + mannose in the Golgi apparatus. HMR_7311 (EC 3.2.1.113), encoded by MAN1C1 or MAN1B1 or MAN1A2.
- (alpha-D-mannosyl)6-beta-D-mannosyl-diacetylchitobiosyl-L-asparagine (protein) (B1) + H2O -> (alpha-D-mannosyl)5-beta-D-mannosyl-diacetylchitobiosyl-L-asparagine (protein) (B1) + mannose in the Golgi apparatus. HMR_7316 (EC 3.2.1.113), encoded by MAN1C1 or MAN1B1 or MAN1A2.
- (alpha-D-mannosyl)5-beta-D-mannosyl-diacetylchitobiosyl-L-asparagine (protein) (B1) + H2O -> (alpha-D-mannosyl)4-beta-D-mannosyl-diacetylchitobiosyl-L-asparagine (protein) + mannose in the Golgi apparatus. HMR_7321 (EC 3.2.1.113), encoded by MAN1C1 or MAN1B1 or MAN1A2.
- (alpha-D-mannosyl)7-beta-D-mannosyl-diacetylchitobiosyl-L-asparagine, isoform B (protein) + H2O -> (alpha-D-mannosyl)6-beta-D-mannosyl-diacetylchitobiosyl-L-asparagine (protein) (B2) + mannose in the Golgi apparatus. HMR_7312 (EC 3.2.1.113), encoded by MAN1C1 or MAN1B1 or MAN1A2.
- (alpha-D-mannosyl)6-beta-D-mannosyl-diacetylchitobiosyl-L-asparagine (protein) (B2) + H2O -> (alpha-D-mannosyl)5-beta-D-mannosyl-diacetylchitobiosyl-L-asparagine (protein) (B1) + mannose in the Golgi apparatus. HMR_7317 (EC 3.2.1.113), encoded by MAN1C1 or MAN1B1 or MAN1A2.
- (alpha-D-mannosyl)6-beta-D-mannosyl-diacetylchitobiosyl-L-asparagine (protein) (B2) + H2O -> (alpha-D-mannosyl)5-beta-D-mannosyl-diacetylchitobiosyl-L-asparagine (protein) (B2) + mannose in the Golgi apparatus. HMR_7318 (EC 3.2.1.113), encoded by MAN1C1 or MAN1B1 or MAN1A2.
- (alpha-D-mannosyl)5-beta-D-mannosyl-diacetylchitobiosyl-L-asparagine (protein) (B2) + H2O -> (alpha-D-mannosyl)4-beta-D-mannosyl-diacetylchitobiosyl-L-asparagine (protein) + mannose in the Golgi apparatus. HMR_7322 (EC 3.2.1.113), encoded by MAN1C1 or MAN1B1 or MAN1A2.
- H2O + PA6 -> 6-deoxy-L-galactose + de-Fuc form of PA6 in the extracellular. HMR_7580 (EC 3.2.1.51), encoded by FUCA2 or FUCA1.
- H2O + PA6 -> 6-deoxy-L-galactose + de-Fuc form of PA6 in the lysosome. HMR_7582 (EC 3.2.1.51), encoded by FUCA2 or FUCA1.
- de-Fuc form of PA6 + H2O -> [protein]-L-asparagine + de-Fuc form of PA6 (wo peptide linkage) in the lysosome. HMR_7574 (EC 3.5.1.26), encoded by AGA.
- de-Fuc form of PA6 (wo peptide linkage) + H2O -> de-Fuc, GlcNAc removed PA6 (wo peptide linkage) + N-acetylglucosamine in the lysosome. HMR_7575 (EC 3.2.1.96), encoded by ENGASE.
- de-Fuc, GlcNAc removed PA6 (wo peptide linkage) + 2 H2O -> l2n2m2mn + 2 N-acetylneuraminate in the lysosome. HMR_7576 (EC 3.4.16.5, 3.2.1.18, 3.2.1.23), encoded by CTSA or NEU3 or GLB1 or NEU1.
- 2 H2O + l2n2m2mn -> 2 galactose + n2m2mn in the lysosome. HMR_7577 (EC 3.1.6.4, 3.2.1.18, 3.2.1.23, 3.4.16.5), encoded by CTSA and GALNS and GLB1 and NEU1.
- 2 H2O + n2m2mn -> (alpha-D-mannosyl)2-beta-D-mannosyl-N-acetylglucosamine + 2 N-acetylglucosamine in the lysosome. HMR_7578 (EC 3.2.1.52), encoded by HEXB or HEXD or HEXA.
- (alpha-D-mannosyl)2-beta-D-mannosyl-N-acetylglucosamine + 2 H2O -> beta-1,4-mannose-N-acetylglucosamine + 2 mannose in the lysosome. HMR_7428 (EC 3.2.1.24), encoded by MAN2B2 or MAN2B1 or MAN2C1.
- beta-1,4-mannose-N-acetylglucosamine + H2O -> mannose + N-acetylglucosamine in the lysosome. HMR_7429 (EC 3.2.1.25), encoded by MANBA.
- H2O + n2m2nmasn -> [protein]-L-asparagine + n2m2nm in the lysosome. HMR_7585 (EC 3.5.1.26), encoded by AGA.
- H2O + n2m2nm -> n2m2nmn + N-acetylglucosamine in the lysosome. HMR_7586, encoded by ENGASE.
- 3 H2O + n2m2nmn -> (alpha-D-mannosyl)2-beta-D-mannosyl-N-acetylglucosamine + 3 N-acetylglucosamine in the lysosome. HMR_7587 (EC 3.2.1.52), encoded by HEXB or HEXD or HEXA.
- 0.1 dolichyl-phosphate-D-mannose + 0.1 G00006 -> 0.1 dolichyl-phosphate + H+ + 0.1 (Alpha-D-Mannosyl)5-Beta-D-Mannosyl-Diacetylchitobiosyldiphosphodolichol, Human Liver Homolog in the endoplasmic reticulum. Dolichol-Phosphate Phosphohydrolase, Human (Liver) (EC 3.1.3.51), no gene assigned. PMID 11425794.
- 0.1 dolichyl-phosphate-D-mannose + 0.1 (Alpha-D-Mannosyl)5-Beta-D-Mannosyl-Diacetylchitobiosyldiphosphodolichol, Human Liver Homolog -> 0.1 dolichyl-phosphate + H+ + 0.1 (Alpha-D-Mannosyl)6-Beta-D-Mannosyl-Diacetylchitobiosyldiphosphodolichol, Human Liver Homolog in the endoplasmic reticulum. Dolichyl-Phosphate D-Mannosyltransferase (Liver) (EC 2.4.1.83), encoded by DPM1 and DPM2 and DPM3. PMID 11420690.
- 0.1 dolichyl-phosphate-D-mannose + 0.1 (Alpha-D-Mannosyl)6-Beta-D-Mannosyl-Diacetylchitobiosyldiphosphodolichol, Human Liver Homolog -> 0.1 dolichyl-phosphate + H+ + 0.1 (Alpha-D-Mannosyl)7-Beta-D-Mannosyl-Diacetylchitobiosyldiphosphodolichol, Human Liver Homolog in the endoplasmic reticulum. Dolichyl-Phosphate-Mannose-Glycolipid Alpha-Mannosyltransferase (Liver) (EC 2.4.1.130), encoded by ALG3.
- GDP-mannose + 0.1 N,N-Diacetylchitobiosyldiphosphodolichol, Human Uterine Homolog -> GDP + H+ + 0.1 Beta-D-Mannosyldiacetylchitobiosyldiphosphodolichol, Human Uterine Homolog in the cytosol. GDPmannose:Chitobiosyldiphosphodolichol Beta-D-Mannosyltransferase (Uterus) (EC 2.4.1.142), encoded by ALG1.
- GDP-mannose + 0.1 Beta-D-Mannosyldiacetylchitobiosyldiphosphodolichol, Human Uterine Homolog -> GDP + H+ + 0.1 Alpha-D-Mannosyl-Beta-D-Mannosyl-Diacylchitobiosyldiphosphodolichol, Human Uterine Homolog in the cytosol. Glycolipid 1, 3-Alpha-D-Mannosyltransferase (Uterus) (EC 2.4.1.132), encoded by ALG2.
- GDP-mannose + 0.1 Alpha-D-Mannosyl-Beta-D-Mannosyl-Diacylchitobiosyldiphosphodolichol, Human Uterine Homolog -> GDP + H+ + 0.1 (Alpha-D-Mannosyl)2-Beta-D-Mannosyl-Diacetylchitobiosyldiphosphodolichol, Human Uterine Homolog in the cytosol. Glycolipid 1, 6-Alpha-D-Mannosyltransferase (Uterus) (EC 2.4.1.38), no gene assigned.
- GDP-mannose + 0.1 (Alpha-D-Mannosyl)2-Beta-D-Mannosyl-Diacetylchitobiosyldiphosphodolichol, Human Uterine Homolog -> GDP + H+ + 0.1 (Alpha-D-Mannosyl)3-Beta-D-Mannosyl-Diacetylchitodiphosphodolichol, Human Uterine Homolog in the cytosol. Glycolipid 1, 2-Alpha-D-Mannosyltransferase (Uterus) (EC 2.4.1.131), no gene assigned.
- GDP-mannose + 0.1 (Alpha-D-Mannosyl)3-Beta-D-Mannosyl-Diacetylchitodiphosphodolichol, Human Uterine Homolog -> GDP + H+ + 0.1 (Alpha-D-Mannosyl)4-Beta-D-Mannosyl-Diacetylchitobiosyldiphosphodolichol, Human Uterine Homolog in the cytosol. Glycolipid 1, 2-Alpha-D-Mannosyltransferase (Uterus) (EC 2.4.1.131), no gene assigned.
- (Alpha-D-Mannosyl)4-Beta-D-Mannosyl-Diacetylchitobiosyldiphosphodolichol, Human Uterine Homolog [cytosol] -> (Alpha-D-Mannosyl)4-Beta-D-Mannosyl-Diacetylchitobiosyldiphosphodolichol, Human Uterine Homolog [endoplasmic reticulum]. Transport of (Alpha-D-Mannosyl)4-Beta-D-Mannosyl-Diacetylchitobiosyldiphosphodolichol Flippase, no gene assigned.
- 0.1 Dolichyl Phosphate D-Mannose, Human Uterine Homolog + 0.1 (Alpha-D-Mannosyl)4-Beta-D-Mannosyl-Diacetylchitobiosyldiphosphodolichol, Human Uterine Homolog -> H+ + 0.1 Dolichyl Phosphate + 0.1 (Alpha-D-Mannosyl)5-Beta-D-Mannosyl-Diacetylchitobiosyldiphosphodolichol, Human Uterine Homolog in the endoplasmic reticulum. Dolichol-Phosphate Phosphohydrolase, Human (Uterus) (EC 3.1.3.51), no gene assigned. PMID 11425794.
- H2O + 0.1 Dolichyl Phosphate -> Pi + 0.1 Dolichol, Human Uterine Homolog in the endoplasmic reticulum. Dolichyl-Phosphate-Glucose-Glycolipid Alpha-Glucosyltransferase (Uterus), encoded by ALG10.
- 0.1 Dolichol, Human Uterine Homolog [endoplasmic reticulum] <-> 0.1 Dolichol, Human Uterine Homolog [cytosol]. Dolichol Diffusion, Human (Uterus) (EC 3.6.1.43), no gene assigned.
- CTP + 0.1 Dolichol, Human Uterine Homolog -> CDP + H+ + 0.1 Dolichyl Phosphate in the cytosol. Dolichol Kinase, Human (Uterus) (EC 2.7.1.108), no gene assigned.
- GDP-mannose + 0.1 Dolichyl Phosphate -> GDP + 0.1 Dolichyl Phosphate D-Mannose, Human Uterine Homolog in the cytosol. Dolichyl-Phosphate-Mannose-Glycolipid Alpha-Mannosyltransferase (Uterus) (EC 2.4.1.130), encoded by ALG12.
- 0.1 Dolichyl Phosphate D-Mannose, Human Uterine Homolog [cytosol] -> 0.1 Dolichyl Phosphate D-Mannose, Human Uterine Homolog [endoplasmic reticulum]. Dolichol-Phosphate Mannose Flippase (Uterus) (EC 3.1.4.48), no gene assigned. PMID 12137737.
- 0.1 Dolichyl Phosphate D-Mannose, Human Uterine Homolog + 0.1 (Alpha-D-Mannosyl)5-Beta-D-Mannosyl-Diacetylchitobiosyldiphosphodolichol, Human Uterine Homolog -> H+ + 0.1 Dolichyl Phosphate + 0.1 (Alpha-D-Mannosyl)6-Beta-D-Mannosyl-Diacetylchitobiosyldiphosphodolichol, Human Uterine Homolog in the endoplasmic reticulum. Dolichyl-Phosphate D-Mannosyltransferase (Uterus) (EC 2.4.1.83), encoded by DPM1 and DPM2 and DPM3. PMID 11420690.
- 0.1 Dolichyl Phosphate D-Mannose, Human Uterine Homolog + 0.1 (Alpha-D-Mannosyl)6-Beta-D-Mannosyl-Diacetylchitobiosyldiphosphodolichol, Human Uterine Homolog -> H+ + 0.1 Dolichyl Phosphate + 0.1 (Alpha-D-Mannosyl)7-Beta-D-Mannosyl-Diacetylchitobiosyldiphosphodolichol, Human Uterine Homolog in the endoplasmic reticulum. Dolichyl-Phosphate-Mannose-Glycolipid Alpha-Mannosyltransferase (Uterus) (EC 2.4.1.130), encoded by ALG3.
- 0.1 Dolichyl Phosphate D-Mannose, Human Uterine Homolog + 0.1 (Alpha-D-Mannosyl)7-Beta-D-Mannosyl-Diacetylchitobiosyldiphosphodolichol, Human Uterine Homolog -> H+ + 0.1 Dolichyl Phosphate + 0.1 (Alpha-D-Mannosyl)8-Beta-D-Mannosyl-Diacetylchitobiosyldiphosphodolichol, Human Uterine Homolog in the endoplasmic reticulum. Dolichyl-Phosphate-Mannose-Glycolipid Alpha-Mannosyltransferase (Uterus) (EC 2.4.1.130), no gene assigned.
- 0.1 Dolichyl Beta-D-Glucosyl Phosphate, Human Uterine Homolog + 0.1 (Alpha-D-Mannosyl)8-Beta-D-Mannosyl-Diacetylchitobiosyldiphosphodolichol, Human Uterine Homolog -> H+ + 0.1 Dolichyl Phosphate + 0.1 Alpha-D-Glucosyl-(Alpha-D-Mannosyl)8-Beta-D-Mannosyl-Diacetylchitobiosyldiphosphodolichol, Human Uterine Homolog in the endoplasmic reticulum. Dolichol Phosphate Flippase (Uterus), no gene assigned. PMID 12137737.
- 0.1 Dolichyl Beta-D-Glucosyl Phosphate, Human Uterine Homolog + 0.1 Alpha-D-Glucosyl-(Alpha-D-Mannosyl)8-Beta-D-Mannosyl-Diacetylchitobiosyldiphosphodolichol, Human Uterine Homolog -> H+ + 0.1 Dolichyl Phosphate + 0.1 (Alpha-D-Glucosyl)2-(Alpha-D-Mannosyl)8-Beta-D-Mannosyl-Diacetylchitobiosyldiphosphodolichol, Human Uterine Homolog in the endoplasmic reticulum. Dolichyl-Phosphate-Glucose-Glycolipid Alpha-Glucosyltransferase (Uterus) (EC 2.7.1.108), encoded by ALG6. PMID 10359825.
- 0.1 Dolichyl Beta-D-Glucosyl Phosphate, Human Uterine Homolog + 0.1 (Alpha-D-Glucosyl)2-(Alpha-D-Mannosyl)8-Beta-D-Mannosyl-Diacetylchitobiosyldiphosphodolichol, Human Uterine Homolog -> H+ + 0.1 Dolichyl Phosphate + 0.1 (Alpha-D-Glucosyl)3-(Alpha-D-Mannosyl)8-Beta-D-Mannosyl-Diacetylchitobiosyldiphosphodolichol, Human Uterine Homolog in the endoplasmic reticulum. Dolichyl-Phosphate-Glucose-Glycolipid Alpha-Glucosyltransferase (Uterus), encoded by ALG8.
- [protein]-L-asparagine + 0.1 (Alpha-D-Glucosyl)3-(Alpha-D-Mannosyl)8-Beta-D-Mannosyl-Diacetylchitobiosyldiphosphodolichol, Human Uterine Homolog -> (alpha-D-Glucosyl)3-(alpha-D-mannosyl)8-beta-D-mannosyl-diacetylchitobiosyl-L-asparagine (protein) + H+ + 0.1 Dolichol Diphosphate, Human Uterine Homolog in the endoplasmic reticulum. Dolichyl-Diphosphooligosaccharide:Protein-L-Asparagine Oligopolysaccharidotransferase (Uterus) (EC 2.4.1.119), encoded by RPN2 and DAD1 and RPN1 and DDOST. PMID 8413235, 9367678.
- H2O + 0.1 Dolichol Diphosphate, Human Uterine Homolog -> H+ + Pi + 0.1 Dolichyl Phosphate in the endoplasmic reticulum. Dolichyl-Diphosphate Phosphohydrolase, Human (Uterus) (EC 3.6.1.43), encoded by DOLPP1. PMID 12137737.
- UDP-N-acetylglucosamine + 0.1 Dolichyl Phosphate -> UMP + 0.1 N-Acetyl-D-Glucosaminyldiphosphodolichol, Human Uterine Homolog in the cytosol. UDP-GlcNac:Dolichol-Phosphate GlcNac Phosphotransferase (Uterus) (EC 2.7.8.15), encoded by DPAGT1.
- UDP-N-acetylglucosamine + 0.1 N-Acetyl-D-Glucosaminyldiphosphodolichol, Human Uterine Homolog -> H+ + UDP + 0.1 N,N-Diacetylchitobiosyldiphosphodolichol, Human Uterine Homolog in the cytosol. UDP-GlcNac:N-Acetyl-D-Glucosaminyl Diphosphodolichol N-Acetyl-D-Glucosaminyltransferase (Uterus) (EC 2.4.1.141), no gene assigned.
- UDP-glucose + 0.1 Dolichyl Phosphate -> UDP + 0.1 Dolichyl Beta-D-Glucosyl Phosphate, Human Uterine Homolog in the cytosol. UDPglucose:Dolichyl-Phosphate Beta-D-Glucosyltransferase (Uterus) (EC 2.4.1.117), encoded by ALG5. PMID 10359825, 8280060.
- 0.1 Dolichyl Beta-D-Glucosyl Phosphate, Human Uterine Homolog [cytosol] -> 0.1 Dolichyl Beta-D-Glucosyl Phosphate, Human Uterine Homolog [endoplasmic reticulum]. Dolichyl Beta-D-Glucosyl Phosphate Flippase (Uterus), no gene assigned. PMID 12137737.

Genes: GGPS1, FDPS, DHDDS, DOLPP1, ALG10, DOLK, DPAGT1, ALG13, ALG14, ALG1, ALG2, ALG11, DPM1, DPM2, DPM3, ALG3, ALG9, ALG12, ALG5, ALG6, ALG8, ALG10B, RPN2, DAD1, STT3A, RPN1, DDOST, TUSC3, STT3B, MOGS, GANAB, MAN1C1, MAN1B1, MAN1A2, MGAT1, MAN2A1, MAN2A2, MGAT2, MGAT4A, MGAT4B, MGAT5, FUT8, B4GALT1, B4GALT2, B4GALT5, B4GALT3, ST6GAL1, MAN2B2, MAN2B1, MAN2C1, MANBA, AGA, ENGASE, CTSA, NEU3, GLB1, NEU1, GALNS, HEXB, HEXD, HEXA, FUCA2, FUCA1